One subsystem of iSG676_ce (TrinhLab/ctherm-gem), a genome-scale metabolic model of an organism or community that the file does not name: 5 reactions and 3 genes.
The model file names no subsystems; reactions are grouped by the subsystem or pathway that their identifiers have in BiGG, VMH, KEGG or MetaCyc, so a group may be only a fragment of its pathway.

1. Ketol-acid reductoisomerase, (R)-2,3-Dihydroxy-3-methylbutanoate forming, EC 1.1.1.86
   (R)-2,3-Dihydroxy-3-methylbutanoate + NADP+ <=> 3-Hydroxy-3-methyl-2-oxobutanoic acid + H+ + NADPH  (cytosol)
   Genes: CLO1313_RS00540

2. Ketol-acid reductoisomerase,  3-Hydroxy-3-methyl-2-oxobutanoic acid forming, EC 1.1.1.86, 5.4.99.3
   2-Acetolactate <=> 3-Hydroxy-3-methyl-2-oxobutanoic acid  (cytosol)
   Genes: CLO1313_RS00540

3. Acetolactate synthase, 2-Aceto-2-hydroxybutanoate forming, EC 2.2.1.6
   2-(alpha-Hydroxyethyl)thiamine diphosphate + 2-Oxobutanoate => (S)-2-Aceto-2-hydroxybutanoate + Thiamine diphosphate  (cytosol)
   Genes: ilvB or CLO1313_RS00535 or ilvB

4. Ketol-acid reductoisomerase, EC 1.1.1.86, 5.4.99.3
   (S)-2-Aceto-2-hydroxybutanoate <=> (R)-3-Hydroxy-3-methyl-2-oxopentanoate  (cytosol)
   Genes: CLO1313_RS00540

5. Ketol-acid reductoisomerase, (R)-2,3-Dihydroxy-3-methylpentanoate forming, EC 1.1.1.86
   (R)-2,3-Dihydroxy-3-methylpentanoate + NADP+ <=> (R)-3-Hydroxy-3-methyl-2-oxopentanoate + H+ + NADPH  (cytosol)
   Genes: CLO1313_RS00540

Genes: CLO1313_RS00540, ilvB, CLO1313_RS00535

Subsystem: Valine, leucine and isoleucine biosynthesis